1348662.3 (emmamglass/PATHGENN): Glyoxylate and dicarboxylate metabolism
Organism: Corynebacterium argentoratense DSM 44202
7 reactions and 15 genes.
The model file names no subsystems; reactions are grouped by the subsystem or pathway that their identifiers have in BiGG, VMH, KEGG or MetaCyc, so a group may be only a fragment of its pathway.
The model names genes by KEGG entries, such as caz:CARG_06375. These are probably homologs, not this organism's own genes.

- Ethylmalonyl-CoA <-> (2R)-ethylmalonyl-CoA in the cytosol. (2S)-ethylmalonyl-CoA epimerase (EC 5.1.99.1), encoded by caz:CARG_06375 or pste:PSTEL_15820.
- H2O + 10-Formyltetrahydrofolate <-> Formate + H+ + Tetrahydrofolate in the cytosol. Formyltetrahydrofolate Hydrolase (EC 3.5.1.10), encoded by caz:CARG_00830.
- NAD + Glycine + Tetrahydrofolate <-> NADH + CO2 + NH3 + 5-10-Methylenetetrahydrofolate in the cytosol. Aminomethyltransferase (EC 1.4.4.2, 1.8.1.4, 2.1.2.10), encoded by hje:HacjB3_13565 or caz:CARG_00790 or aft:BBF96_05545 or ehr:EHR_12850 or dru:Desru_3401.
- 2 H2O2 -> 2 H2O + O2 in the cytosol. CAT (EC 1.11.1.21, 1.11.1.6), encoded by caz:CARG_00535.
- 2-Phosphoglycolate + H2O -> Phosphate + Glycolate in the cytosol. Phosphoglycolate Phosphatase, Glyoxysomal (EC 3.1.3.18), encoded by cgy:CGLY_10085.
- Glycolate + O2 -> Glyoxalate + H2O2 in the cytosol. (S)-2-Hydroxy-Acid Oxidase (EC 1.1.3.15), encoded by cdp:CD241_1149 or mthr:MSTHT_1800 or tab:CIG75_12620 or dao:Desac_0637.
- NAD + Glycolate <-> NADH + Glyoxalate + H+ in the cytosol. Glycolate dehydrogenase (NAD) (EC 1.1.1.26, 1.1.1.29, 1.1.99.14), encoded by nge:Natgr_2463.